163 (emmaatlls/git_repository_emma): Cysteine Metabolism
Organism: an organism or community that the file does not name
14 reactions and 30 genes.
The model file names no subsystems; reactions are grouped by the subsystem or pathway that their identifiers have in BiGG, VMH, KEGG or MetaCyc, so a group may be only a fragment of its pathway.

reaction | equation | compartment | EC | gene rule | PMID
ADSK: Adenylyl-sulfate kinase | Adenosine 5'-phosphosulfate + ATP → ADP + H+ + 3'-Phosphoadenylyl sulfate | cytosol | 2.7.1.25 | PLDIME_04278 or (PLDIME_01234 and PLDIME_01235) | -
PAPSR: Phosphoadenylyl-sulfate reductase (thioredoxin) | 3'-Phosphoadenylyl sulfate + Reduced thioredoxin → 2 H+ + Adenosine 3',5'-bisphosphate + Sulfite + Oxidized thioredoxin | cytosol | 1.8.4.8 | PLDIME_03719 or PLDIME_03948 or (PLDIME_00364 and PLDIME_01692) or (PLDIME_00364 and PLDIME_02411) or (PLDIME_00364 and PLDIME_02886) | -
BPNT: 3',5'-bisphosphate nucleotidase | H2O + Adenosine 3',5'-bisphosphate → AMP + Phosphate | cytosol | 3.1.3.7, 3.1.3.97 | PLDIME_01895 | -
SULR: Sulfite reductase (NADPH2) | 5 H+ + 3 NADPH + Sulfite → 3 H2O + Hydrogen sulfide + 3 NADP+ | cytosol | 1.8.1.2 | PLDIME_01526 or PLDIME_05425 or (PLDIME_01310 and PLDIME_04610) | -
CYSS: Cysteine synthase | O-Acetyl-L-serine + Hydrogen sulfide → Acetate + L-Cysteine + H+ | cytosol | 2.5.1.47, 2.5.1.65 | PLDIME_00680 or PLDIME_00839 or PLDIME_03728 | -
CYSDS: Cysteine Desulfhydrase | L-Cysteine + H2O → Hydrogen sulfide + Ammonium + Pyruvate | cytosol | 4.4.1.1, 4.4.1.28, 4.4.1.8 | PLDIME_01939 or PLDIME_04996 | -
CYSTA: Cysteine transaminase | 2-Oxoglutarate + L-Cysteine → L-Glutamate + Mercaptopyruvate | cytosol | 2.6.1.1, 2.6.1.3 | PLDIME_00603 or PLDIME_04974 | -
MCPST: 3-mercaptopyruvate sulfurtransferase | Hydrogen cyanide + Mercaptopyruvate → H+ + Pyruvate + Thiocyanate | cytosol | 2.8.1.2 | - | -
PAPSR2: Phosphoadenylyl-sulfate reductase (glutaredoxin) | Glutaredoxin (reduced) + 3'-Phosphoadenylyl sulfate → Glutaredoxin (oxidized) + 2 H+ + Adenosine 3',5'-bisphosphate + Sulfite | cytosol | 1.8.4.8 | PLDIME_03406 or (PLDIME_00364 and PLDIME_01825) or (PLDIME_00364 and PLDIME_06069) | -
AMPTASECG: Alanyl aminopeptidase (cys-gly) | Cys Gly + H2O → L-Cysteine + Glycine | cytosol | 3.4.11.1, 3.4.11.2, 3.4.11.23, 3.4.13.-, 3.4.13.18 | PLDIME_00960 or PLDIME_02431 or PLDIME_03342 or PLDIME_05464 | -
CYSDDS: D-cysteine desulfhydrase | D-Cysteine + H2O → Hydrogen sulfide + Ammonium + Pyruvate | cytosol | 4.4.1.15 | PLDIME_00200 or PLDIME_01939 | -
SERAT: Serine O-acetyltransferase | Acetyl-CoA + L-Serine ⇌ O-Acetyl-L-serine + CoA | cytosol | 2.3.1.30 | PLDIME_03084 | -
SLCYSS: O-acetyl-L-serine sulfhydrylase | O-Acetyl-L-serine + Thiosulfate → Acetate + S-Sulfo-L-cysteine | cytosol | 2.5.1.47 | PLDIME_03728 | -
SCYSSL: S-sulfo-L-cysteine sulfite lyase | 2 Reduced glutathione + S-Sulfo-L-cysteine → L-Cysteine + Oxidized glutathione + H+ + Sulfite | cytosol | - | - | -